Path2Models BMID000000141567: Lysine degradation
Organism: Burkholderia xenovorans (strain LB400)
14 reactions and 81 genes.
The model assigns no subsystems; reactions are grouped by the KEGG pathway of their KEGG reaction, so a group may be only a fragment of its pathway. Arrows are two-way because the pipeline did not curate directions.

reaction | equation | compartment | EC | gene rule | PMID
MNXR1863_i: (S)-3-Hydroxybutanoyl-CoA hydro-lyase | H2O + crotonoyl-CoA(4-) ⇌ (S)-3-hydroxybutanoyl-CoA(4-) | intracellular | 4.2.1.-, 4.2.1.116, 4.2.1.17, 4.2.1.55 | Bxe_A0471 or Bxe_A3896 or Bxe_A4233 or Bxe_C0280 or MetaCyc_GJII_7941_MONOMER or MetaCyc_GJII_7975_MONOMER or MetaCyc_GJII_8439_MONOMER or MetaCyc_GJII_8576_MONOMER or MetaCyc_GJII_5740_MONOMER or MetaCyc_GJII_5747_MONOMER or MetaCyc_GJII_5755_MONOMER or MetaCyc_GJII_1741_MONOMER or MetaCyc_GJII_2455_MONOMER | -
MNXR2899_i: (S)-3-Hydroxybutanoyl-CoA:NAD+ oxidoreductase | H(+) + NADH(2-) + acetoacetyl-CoA(4-) ⇌ (S)-3-hydroxybutanoyl-CoA(4-) + NAD(+) | intracellular | 1.1.1.157, 1.1.1.211, 1.1.1.35 | Bxe_A1391 or Bxe_A2274 or Bxe_A4037 or Bxe_C0280 or Bxe_A3184 or Bxe_B0376 or Bxe_B0826 or Bxe_B2944 or Bxe_C0277 or Bxe_C0331 or Bxe_C0596 or Bxe_C0888 or Bxe_C1031 | -
MNXR4761_i: N6-(L-1,3-Dicarboxypropyl)-L-lysine:NAD+ oxidoreductase (L-lysine-forming) | H2O + L-saccharopine + NAD(+) ⇌ H(+) + NADH(2-) + 2-oxoglutarate + L-lysinium(1+) | intracellular | 1.5.1.7 | Bxe_A1992 | -
MNXR30562_i: L-2-aminoadipate:2-oxoglutarate aminotransferase | 2-oxoglutarate + L-2-aminoadipate ⇌ 2-oxoadipate(2-) + L-glutamate | intracellular | 2.6.1.39 | Bxe_A3332 | -
MNXR48472_i: 2-Oxoadipate:lipoamde 2-oxidoreductase(decarboxylating and acceptor-succinylating) | 2 H(+) + 2-oxoadipate(2-) + Enzyme N6-(lipoyl)lysine ⇌ CO(2) + [Dihydrolipoyllysine-residue succinyltransferase] S-glutaryldihydrolipoyllysine | intracellular | 1.2.4.2 | Bxe_A2812 | -
MNXR15077_i: Glutaryl-CoA:dihydrolipoamide S-succinyltransferase | dihydrolipoylprotein + glutaryl-CoA(5-) ⇌ CoA + [Dihydrolipoyllysine-residue succinyltransferase] S-glutaryldihydrolipoyllysine | intracellular | 2.3.1.61 | Bxe_A2811 | -
MNXR58248_i: Glutaryl-CoA:(acceptor) 2,3-oxidoreductase (decarboxylating) | CO(2) + crotonoyl-CoA(4-) + a reduced electron-transfer flavoprotein ⇌ Electron-transferring flavoprotein + glutaryl-CoA(5-) | intracellular | 1.3.8.6, 1.3.99.7 | Bxe_A3904 | -
MNXR4762_i: N6-(L-1,3-Dicarboxypropyl)-L-lysine:NADP+ oxidoreductase (L-lysine-forming) | H2O + L-saccharopine + NADP(+) ⇌ H(+) + 2-oxoglutarate + NADPH + L-lysinium(1+) | intracellular | 1.5.1.7, 1.5.1.8 | Bxe_A1992 | -
MNXR6959_i: 4-Trimethylammoniobutanal:NAD+ 1-oxidoreductase | H2O + NAD(+) + 4-trimethylammoniobutanal ⇌ 2 H(+) + NADH(2-) + 4-(trimethylammonio)butanoate | intracellular | 1.2.1.3, 1.2.1.47 | Bxe_A0172 or Bxe_A1826 or Bxe_A2720 or Bxe_A3401 or Bxe_A3599 or Bxe_A4441 or Bxe_B0305 or Bxe_B0975 or Bxe_B1006 or Bxe_B1400 or Bxe_B1418 or Bxe_B1492 or Bxe_B2149 or Bxe_B2260 or Bxe_B2578 or Bxe_B2718 or Bxe_C0773 or Bxe_C1164 or Bxe_C1274 or Bxe_C1357 | -
MNXR410_i: Butanoyl-CoA:(acceptor) 2,3-oxidoreductase | H(+) + NADH(2-) + crotonoyl-CoA(4-) ⇌ butanoyl-CoA + NAD(+) | intracellular | 1.3.1.44, 1.3.8.1, 1.3.99.2 | Bxe_A2526 or Bxe_A2768 or Bxe_A2774 or Bxe_A3188 or Bxe_B0278 or Bxe_B2584 or Bxe_B2724 or Bxe_B2741 or Bxe_C0279 or Bxe_C0426 or Bxe_C0602 or Bxe_C0604 or Bxe_C0617 or Bxe_C0655 or Bxe_C0702 or Bxe_C0852 | -
MNXR9231_i: butanoyl-CoA:NADP+ 2,3-oxidoreductase | H(+) + crotonoyl-CoA(4-) + NADPH ⇌ butanoyl-CoA + NADP(+) | intracellular | 1.3.1.86 | MetaCyc_GJII_6567_MONOMER | -
MNXR341_i: Acetyl-CoA:acetyl-CoA C-acetyltransferase | CoA + acetoacetyl-CoA(4-) ⇌ 2 acetyl-CoA(4-) | intracellular | 2.3.1.16, 2.3.1.9 | Bxe_A2273 or Bxe_A2335 or Bxe_A2342 or Bxe_A2763 or Bxe_A2777 or Bxe_A4255 or Bxe_B0377 or Bxe_B0739 or Bxe_C0281 or Bxe_C0332 or Bxe_C0574 or Bxe_C0915 | -
MNXR15177_i: D-Lysine:2-oxocarboxylate aminotransferase | a 2-oxocarboxylate + D-lysinium(1+) ⇌ a D-amino acid + 6-amino-2-oxohexanoic acid zwitterion | intracellular | 2.6.1.21 | Bxe_A4217 | -
MNXR59624_i: R04313 | 2 H2O + Protein N6,N6,N6-trimethyl-L-lysine ⇌ N(6),N(6),N(6)-trimethyl-L-lysine + 2 protein polypeptide chain | intracellular | 3.4.-.- | Bxe_B1993 | -